CH (cumbof/muODE): 8-amino-7-oxononanoate biosynthesis IV
Organism: an organism or community that the file does not name
58 reactions and 5 genes.

reaction | equation | compartment | EC | gene rule | PMID
rxn05324_c0: Dodecanoyl-[acyl-carrier protein]:malonyl-CoA C-acyltransferase(decarboxylating, oxoacyl- and enoyl-reducing) | H+ + NADH + (2E)-Dodecenoyl-[acp] → NAD + Dodecanoyl-ACP | cytosol | 1.3.1.9 | CP036523_1_308 or CP036523_1_819 | -
rxn05329_c0: (3R)-3-Hydroxybutanoyl-[acyl-carrier-protein] hydro-lyase | (R)-3-Hydroxybutanoyl-[acyl-carrier protein] → H2O + But-2-enoyl-[acyl-carrier protein] | cytosol | 4.2.1.59 | CP036523_1_255 | -
rxn05322_c0: Butyryl-[acyl-carrier protein]:malonyl-CoA C-acyltransferase(decarboxylating, oxoacyl- and enoyl-reducing) | H+ + NADH + But-2-enoyl-[acyl-carrier protein] → NAD + Butyryl-ACP | cytosol | 1.3.1.9 | CP036523_1_308 or CP036523_1_819 | -
rxn07981_c0: 3-hydroxyacyl-[acyl-carrier-protein] dehydratase (n-C4:0) | (R)-3-Hydroxyacyl-[acyl-carrier protein] ⇌ H2O + But-2-enoyl-[acyl-carrier protein] | cytosol | 4.2.1.59 | CP036523_1_255 | -
rxn05330_c0: (3R)-3-Hydroxybutanoyl-[acyl-carrier-protein] hydro-lyase | D-3-Hydroxyhexanoyl-[acp] ⇌ H2O + (2E)-Hexenoyl-[acp] | cytosol | 2.3.1.85, 2.3.1.86 | CP036523_1_255 or CP036523_1_308 or CP036523_1_821 | -
rxn05326_c0: Hexanoyl-[acyl-carrier protein]:malonyl-CoA C-acyltransferase(decarboxylating, oxoacyl- and enoyl-reducing) | H+ + NADH + (2E)-Hexenoyl-[acp] → NAD + Hexanoyl-ACP | cytosol | 1.3.1.9 | CP036523_1_308 or CP036523_1_819 | -
rxn05332_c0: (3R)-3-Hydroxypalmitoyl-[acyl-carrier-protein] hydro-lyase | R-3-hydroxypalmitoyl-acyl-carrierprotein- ⇌ H2O + (2E)-Hexadecenoyl-[acp] | cytosol | 2.3.1.85, 2.3.1.86 | CP036523_1_255 or CP036523_1_308 or CP036523_1_821 | -
rxn05328_c0: Hexadecanoyl-[acyl-carrier protein]:malonyl-CoA C-acyltransferase(decarboxylating, oxoacyl- and enoyl-reducing) | H+ + NADH + (2E)-Hexadecenoyl-[acp] → NAD + hexadecanoyl-acp | cytosol | 1.3.1.9 | CP036523_1_308 or CP036523_1_819 | -
rxn08392_c0: trans hexadecenoyl-[acp] reductase | H+ + NADH + (2E)-Hexadecenoyl-[acp] → NAD + Palmitoyl-ACP | cytosol | 1.3.1.9 | CP036523_1_819 | -
rxn05334_c0: (3R)-3-Hydroxybutanoyl-[acyl-carrier-protein] hydro-lyase | (R)-3-Hydroxyoctanoyl-[acyl-carrier protein] → H2O + (2E)-Octenoyl-[acp] | cytosol | 2.3.1.85, 2.3.1.86 | CP036523_1_255 or CP036523_1_308 or CP036523_1_821 | -
rxn05325_c0: Octanoyl-[acyl-carrier protein]:malonyl-CoA C-acyltransferase(decarboxylating, oxoacyl- and enoyl-reducing) | H+ + NADH + (2E)-Octenoyl-[acp] → NAD + Octanoyl-ACP | cytosol | 1.3.1.9 | CP036523_1_308 or CP036523_1_819 | -
rxn05335_c0: (3R)-3-Hydroxypalmitoyl-[acyl-carrier-protein] hydro-lyase | HMA ⇌ H2O + (2E)-Tetradecenoyl-[acp] | cytosol | 2.3.1.85, 2.3.1.86 | CP036523_1_255 or CP036523_1_308 or CP036523_1_821 | -
rxn05323_c0: Tetradecanoyl-[acyl-carrier protein]:malonyl-CoA C-acyltransferase(decarboxylating, oxoacyl- and enoyl-reducing) | H+ + NADH + (2E)-Tetradecenoyl-[acp] → NAD + Myristoyl-ACP | cytosol | 1.3.1.9 | CP036523_1_308 or CP036523_1_819 | -
rxn05336_c0: (3R)-3-Hydroxypalmitoyl-[acyl-carrier-protein]:NADP+ oxidoreductase | NADP + R-3-hydroxypalmitoyl-acyl-carrierprotein- ⇌ H+ + NADPH + 3-oxohexadecanoyl-acp | cytosol | 2.3.1.85, 2.3.1.86 | CP036523_1_308 or CP036523_1_778 or CP036523_1_821 | -
rxn05337_c0: (3R)-3-Hydroxyhexanoyl-[acyl-carrier-protein]:NADP+ oxidoreductase | NADP + D-3-Hydroxyhexanoyl-[acp] ⇌ H+ + NADPH + 3-Oxohexanoyl-[acp] | cytosol | 2.3.1.85, 2.3.1.86 | CP036523_1_308 or CP036523_1_778 or CP036523_1_821 | -
rxn05338_c0: (3R)-3-Hydroxydecanoyl-[acyl-carrier-protein]:NADP+ oxidoreductase | H+ + NADPH + 3-oxodecanoyl-acp → NADP + (R)-3-Hydroxydecanoyl-[acyl-carrier protein] | cytosol | 2.3.1.85, 2.3.1.86 | CP036523_1_308 or CP036523_1_778 or CP036523_1_821 | -
rxn05333_c0: (3R)-3-Hydroxybutanoyl-[acyl-carrier-protein] hydro-lyase | (R)-3-Hydroxydecanoyl-[acyl-carrier protein] ⇌ H2O + (2E)-Decenoyl-[acp] | cytosol | 2.3.1.85, 2.3.1.86 | CP036523_1_255 or CP036523_1_308 or CP036523_1_821 | -
rxn05327_c0: Decanoyl-[acyl-carrier protein]:malonyl-CoA C-acyltransferase(decarboxylating, oxoacyl- and enoyl-reducing) | H+ + NADH + (2E)-Decenoyl-[acp] → NAD + Decanoyl-ACP | cytosol | 1.3.1.9 | CP036523_1_308 or CP036523_1_819 | -
rxn05339_c0: (3R)-3-Hydroxybutanoyl-[acyl-carrier protein]:NADP+ oxidoreductase | NADP + (R)-3-Hydroxybutanoyl-[acyl-carrier protein] ⇌ H+ + NADPH + Acetoacetyl-ACP | cytosol | 2.3.1.85, 2.3.1.86 | CP036523_1_308 or CP036523_1_778 or CP036523_1_821 | -
rxn05340_c0: (3R)-3-Hydroxydodecanoyl-[acyl-carrier-protein]:NADP+ oxidoreductase | NADP + D-3-Hydroxydodecanoyl-[acp] ⇌ H+ + NADPH + 3-oxododecanoyl-acp | cytosol | 2.3.1.85, 2.3.1.86 | CP036523_1_308 or CP036523_1_778 or CP036523_1_821 | -
rxn05341_c0: (3R)-3-Hydroxyoctanoyl-[acyl-carrier-protein]:NADP+ oxidoreductase | NADP + (R)-3-Hydroxyoctanoyl-[acyl-carrier protein] ⇌ H+ + NADPH + 3-oxooctanoyl-acp | cytosol | 2.3.1.85, 2.3.1.86 | CP036523_1_308 or CP036523_1_778 or CP036523_1_821 | -
rxn05342_c0: (3R)-3-Hydroxytetradecanoyl-[acyl-carrier-protein]:NADP+ oxidoreductase | NADP + HMA ⇌ H+ + NADPH + 3-oxotetradecanoyl-acp | cytosol | 2.3.1.85, 2.3.1.86 | CP036523_1_308 or CP036523_1_778 or CP036523_1_821 | -
rxn05360_c0: 4-methyl-3-oxo-hexanoyl-ACP:NADP+ oxidoreductase | H+ + NADPH + 4-methyl-3-oxo-hexanoyl-ACP ⇌ NADP + 4-methyl-3-hydroxy-hexanoyl-ACP | cytosol | 1.1.1.100 | CP036523_1_778 | -
rxn05364_c0: 6-methyl-3-oxo-octanoyl-ACP:NADP+ oxidoreductase | H+ + NADPH + 6-methyl-3-oxo-octanoyl-ACP ⇌ NADP + 6-methyl-3-hydroxy-octanoyl-ACP | cytosol | 1.1.1.100 | CP036523_1_778 | -
rxn05368_c0: 8-methyl-3-oxo-decanoyl-ACP:NADP+ oxidoreductase | H+ + NADPH + 8-methyl-3-oxo-decanoyl-ACP ⇌ NADP + 8-methyl-3-hydroxy-decanoyl-ACP | cytosol | 1.1.1.100 | CP036523_1_778 | -
rxn05372_c0: 10-methyl-3-oxo-dodecanoyl-ACP:NADP+ oxidoreductase | H+ + NADPH + 10-methyl-3-oxo-dodecanoyl-ACP ⇌ NADP + 10-methyl-3-hydroxy-dodecanoyl-ACP | cytosol | 1.1.1.100 | CP036523_1_778 | -
rxn05376_c0: 12-methyl-3-oxo-tetra-decanoyl-ACP:NADP+ oxidoreductase | H+ + NADPH + 12-methyl-3-oxo-tetra-decanoyl-ACP ⇌ NADP + 12-methyl-3-hydroxy-tetra-decanoyl-ACP | cytosol | 1.1.1.100 | CP036523_1_778 | -
rxn05380_c0: 14-methyl-3-oxo-hexa-decanoyl-ACP:NADP+ oxidoreductase | H+ + NADPH + 14-methyl-3-oxo-hexa-decanoyl-ACP ⇌ NADP + 14-methyl-3-hydroxy-hexa-decanoyl-ACP | cytosol | 1.1.1.100 | CP036523_1_778 | -
rxn05385_c0: 5-methyl-3-oxo-hexanoyl-ACP:NADP+ oxidoreductase | H+ + NADPH + 5-methyl-3-oxo-hexanoyl-ACP ⇌ NADP + 5-methyl-3-hydroxy-hexanoyl-ACP | cytosol | 1.1.1.100 | CP036523_1_778 | -
rxn05389_c0: 7-methyl-3-oxo-octanoyl-ACP:NADP+ oxidoreductase | H+ + NADPH + 7-methyl-3-oxo-octanoyl-ACP ⇌ NADP + 7-methyl-3-hydroxy-octanoyl-ACP | cytosol | 1.1.1.100 | CP036523_1_778 | -
rxn05393_c0: 9-methyl-3-oxo-decanoyl-ACP:NADP+ oxidoreductase | H+ + NADPH + 9-methyl-3-oxo-decanoyl-ACP ⇌ NADP + 9-methyl-3-hydroxy-decanoyl-ACP | cytosol | 1.1.1.100 | CP036523_1_778 | -
rxn05397_c0: 11-methyl-3-oxo-dodecanoyl-ACP:NADP+ oxidoreductase | H+ + NADPH + 11-methyl-3-oxo-dodecanoyl-ACP ⇌ NADP + 11-methyl-3-hydroxy-dodecanoyl-ACP | cytosol | 1.1.1.100 | CP036523_1_778 | -
rxn05401_c0: 13-methyl-3-oxo-tetra-decanoyl-ACP:NADP+ oxidoreductase | H+ + NADPH + 13-methyl-3-oxo-tetra-decanoyl-ACP ⇌ NADP + 13-methyl-3-hydroxy-tetra-decanoyl-ACP | cytosol | 1.1.1.100 | CP036523_1_778 | -
rxn05405_c0: 15-methyl-3-oxo-hexa-decanoyl-ACP:NADP+ oxidoreductase | H+ + NADPH + 15-methyl-3-oxo-hexa-decanoyl-ACP ⇌ NADP + 15-methyl-3-hydroxy-hexa-decanoyl-ACP | cytosol | 1.1.1.100 | CP036523_1_778 | -
rxn05410_c0: 4-methyl-3-oxo-pentanoyl-ACP:NADP+ oxidoreductase | H+ + NADPH + 4-methyl-3-oxo-pentanoyl-ACP ⇌ NADP + 4-methyl-3-hydroxy-pentanoyl-ACP | cytosol | 1.1.1.100 | CP036523_1_778 | -
rxn05414_c0: 6-methyl-3-oxo-heptanoyl-ACP:NADP+ oxidoreductase | H+ + NADPH + 6-methyl-3-oxo-heptanoyl-ACP ⇌ NADP + 6-methyl-3-hydroxy-heptanoyl-ACP | cytosol | 1.1.1.100 | CP036523_1_778 | -
rxn05418_c0: 8-methyl-3-oxo-nonanoyl-ACP:NADP+ oxidoreductase | H+ + NADPH + 8-methyl-3-oxo-nonanoyl-ACP ⇌ NADP + 8-methyl-3-hydroxy-nonanoyl-ACP | cytosol | 1.1.1.100 | CP036523_1_778 | -
rxn05422_c0: 10-methyl-3-oxo-undecanoyl-ACP:NADP+ oxidoreductase | H+ + NADPH + 10-methyl-3-oxo-undecanoyl-ACP ⇌ NADP + 10-methyl-3-hydroxy-undecanoyl-ACP | cytosol | 1.1.1.100 | CP036523_1_778 | -
rxn05426_c0: 12-methyl-3-oxo-tridecanoyl-ACP:NADP+ oxidoreductase | H+ + NADPH + 12-methyl-3-oxo-tridecanoyl-ACP ⇌ NADP + 12-methyl-3-hydroxy-tridecanoyl-ACP | cytosol | 1.1.1.100 | CP036523_1_778 | -
rxn05430_c0: 14-methyl-3-oxo-pentadecanoyl-ACP:NADP+ oxidoreductase | H+ + NADPH + 14-methyl-3-oxo-pentadecanoyl-ACP ⇌ NADP + 14-methyl-3-hydroxy-pentadecanoyl-ACP | cytosol | 1.1.1.100 | CP036523_1_778 | -
rxn05461_c0: 3-Hydroxyoctodecanoyl-ACP:NADP+ oxidoreductase | H+ + NADPH + 3-Oxooctodecanoyl-ACP ⇌ NADP + 3-Hydroxyoctodecanoyl-ACP | cytosol | 1.1.1.100 | CP036523_1_778 | -
rxn05994_c0: acyl-[acyl-carrier-protein]:NAD+ oxidoreductase | H+ + NADH + trans-2,3-Dehydroacyl-[acyl-carrier protein] → NAD + Acyl-[acyl-carrier protein] | cytosol | 1.3.1.9 | CP036523_1_819 | -
rxn06698_c0: (3R)-3-Hydroxypalmitoyl-[acyl-carrier protein] hydro-lyase | R-3-hydroxypalmitoyl-acyl-carrierprotein- ⇌ H2O + 2-Hexadecenoyl-[acyl-carrier protein] | cytosol | 4.2.1.59 | CP036523_1_255 | -
rxn07579_c0: rxn07579 | H+ + NADH + (2E)-Octadecenoyl-[acp] → NAD + Stearoyl-[acyl-carrier protein] | cytosol | 1.3.1.9 | CP036523_1_819 | -
rxn07987_c0: 3-oxoacyl-[acyl-carrier-protein] reductase (n-C12:1) | H+ + NADPH + 3-oxo-cis-dodec-5-enoyl-[acyl-carrier protein] ⇌ NADP + (R)-3-hydroxy-cis-dodec-5-enoyl-[acyl-carrier protein] | cytosol | 1.1.1.100 | CP036523_1_778 | -
rxn07976_c0: 3-hydroxyacyl-[acyl-carrier-protein] dehydratase (n-C12:1) | (R)-3-hydroxy-cis-dodec-5-enoyl-[acyl-carrier protein] → H2O + trans-3-cis-5-dodecenoyl-[acyl-carrier protein] | cytosol | 4.2.1.59 | CP036523_1_255 | -
rxn08386_c0: enoyl-[acyl-carrier-protein] reductase (NADH) (n-C12:1) | H+ + NADH + trans-3-cis-5-dodecenoyl-[acyl-carrier protein] ⇌ NAD + cis-dodec-5-enoyl-[acyl-carrier protein] | cytosol | 1.3.1.9 | CP036523_1_819 | -
rxn07989_c0: 3-oxoacyl-[acyl-carrier-protein] reductase (n-C14:1) | H+ + NADPH + 3-oxo-cis-myristol-7-eoyl-[acyl-carrier protein] ⇌ NADP + (R)-3-hydroxy-cis-myristol-7-eoyl-[acyl-carrier protein] | cytosol | 1.1.1.100 | CP036523_1_778 | -
rxn07977_c0: 3-hydroxyacyl-[acyl-carrier-protein] dehydratase (n-C14:1) | (R)-3-hydroxy-cis-myristol-7-eoyl-[acyl-carrier protein] → H2O + trans-3-cis-7-myristoleoyl-[acyl-carrier protein] | cytosol | 4.2.1.59 | CP036523_1_255 | -
rxn08390_c0: enoyl-[acyl-carrier-protein] reductase (NADH) (n-C14:1) | H+ + NADH + trans-3-cis-7-myristoleoyl-[acyl-carrier protein] ⇌ NAD + Tetradecenoyl-ACP | cytosol | 1.3.1.9 | CP036523_1_819 | -
rxn07991_c0: 3-oxoacyl-[acyl-carrier-protein] reductase (n-C16:1) | H+ + NADPH + 3-oxo-cis-palm-9-eoyl-[acyl-carrier protein] ⇌ NADP + (R)-3-hydroxy-cis-palm-9-eoyl-[acyl-carrier protein] | cytosol | 1.1.1.100 | CP036523_1_778 | -
rxn07978_c0: 3-hydroxyacyl-[acyl-carrier-protein] dehydratase (n-C16:1) | (R)-3-hydroxy-cis-palm-9-eoyl-[acyl-carrier protein] → H2O + trans-3-cis-9-palmitoleoyl-[acyl-carrier protein] | cytosol | 4.2.1.59 | CP036523_1_255 | -
rxn08394_c0: enoyl-[acyl-carrier-protein] reductase (NADH) (n-C16:1) | H+ + NADH + trans-3-cis-9-palmitoleoyl-[acyl-carrier protein] ⇌ NAD + Hexadecenoyl-ACP | cytosol | 1.3.1.9 | CP036523_1_819 | -
rxn07992_c0: 3-oxoacyl-[acyl-carrier-protein] reductase (n-C18:0) | H+ + NADPH + 3-Oxooctadecanoyl-[acyl-carrier protein] ⇌ NADP + R-3-Hydroxyoctadecanoyl-acyl-carrierprotein- | cytosol | 1.1.1.100 | CP036523_1_778 | -
rxn07979_c0: 3-hydroxyacyl-[acyl-carrier-protein] dehydratase (n-C18:0) | R-3-Hydroxyoctadecanoyl-acyl-carrierprotein- → H2O + trans-octadec-2-enoyl-[acyl-carrier protein] | cytosol | 4.2.1.59 | CP036523_1_255 | -
rxn07993_c0: 3-oxoacyl-[acyl-carrier-protein] reductase (n-C18:1) | H+ + NADPH + 3-oxo-cis-vacc-11-enoyl-[acyl-carrier protein] ⇌ NADP + (R)-3-hydroxy-cis-vacc-11-enoyl-[acyl-carrier protein] | cytosol | 1.1.1.100 | CP036523_1_778 | -
rxn07980_c0: 3-hydroxyacyl-[acyl-carrier-protein] dehydratase (n-C18:1) | (R)-3-hydroxy-cis-vacc-11-enoyl-[acyl-carrier protein] → H2O + trans-3-cis-11-vacceoyl-[acyl-carrier protein] | cytosol | 4.2.1.59 | CP036523_1_255 | -
rxn08398_c0: enoyl-[acyl-carrier-protein] reductase (NADH) (n-C18:1) | H+ + NADH + trans-3-cis-11-vacceoyl-[acyl-carrier protein] ⇌ NAD + Octadecenoyl-ACP | cytosol | 1.3.1.9 | CP036523_1_819 | -

Genes: CP036523_1_308, CP036523_1_819, CP036523_1_255, CP036523_1_821, CP036523_1_778